Exchange/demand reaction in [Clostridium] leptum DSM 753
Subsystem of Clostridium leptum DSM 753 (cgj-tang/MAMBO_MCMC_run), a genome-scale metabolic model of [Clostridium] leptum DSM 753. It holds 11 reactions and 109 genes.
The model file names no subsystems; reactions are grouped by the subsystem or pathway that their identifiers have in BiGG, VMH, KEGG or MetaCyc, so a group may be only a fragment of its pathway.

- ATP + H2O => ADP + H+ + phosphate in the cytosol. DM atp(c), no gene assigned.
- => DNA replication in the cytosol. DNA replication, encoded by (0000000.0.peg.1000 and 0000000.0.peg.997) or (0000000.0.peg.1005 and 0000000.0.peg.1008) or 0000000.0.peg.1471 or 0000000.0.peg.1484 or 0000000.0.peg.1511 or 0000000.0.peg.1742 or 0000000.0.peg.1822 or 0000000.0.peg.2009 or (0000000.0.peg.2013 and 0000000.0.peg.2016) or 0000000.0.peg.2143 or 0000000.0.peg.2300 or 0000000.0.peg.2413 or 0000000.0.peg.2475 or 0000000.0.peg.2569 or 0000000.0.peg.2574 or 0000000.0.peg.2702 or 0000000.0.peg.2759 or 0000000.0.peg.3070 or (0000000.0.peg.359 and 0000000.0.peg.360) or 0000000.0.peg.417 or 0000000.0.peg.446.
- => Protein biosynthesis in the cytosol. Protein biosynthesis, encoded by 0000000.0.peg.1010 and 0000000.0.peg.1024 and 0000000.0.peg.1204 and 0000000.0.peg.1262 and 0000000.0.peg.1466 and 0000000.0.peg.1516 and 0000000.0.peg.1542 and 0000000.0.peg.1620 and 0000000.0.peg.1621 and 0000000.0.peg.1636 and 0000000.0.peg.1664 and 0000000.0.peg.1665 and 0000000.0.peg.1666 and 0000000.0.peg.1690 and 0000000.0.peg.1824 and 0000000.0.peg.1845 and 0000000.0.peg.1933 and 0000000.0.peg.1952 and 0000000.0.peg.1967 and 0000000.0.peg.2008 and 0000000.0.peg.2010 and 0000000.0.peg.2055 and 0000000.0.peg.2057 and 0000000.0.peg.2087 and 0000000.0.peg.221 and 0000000.0.peg.222 and 0000000.0.peg.2264 and 0000000.0.peg.2272 and 0000000.0.peg.2274 and 0000000.0.peg.2275 and 0000000.0.peg.229 and 0000000.0.peg.2456 and 0000000.0.peg.2561 and 0000000.0.peg.2562 and 0000000.0.peg.2577 and 0000000.0.peg.2578 and 0000000.0.peg.2923 and 0000000.0.peg.3065 and 0000000.0.peg.3078 and 0000000.0.peg.3079 and 0000000.0.peg.3100 and 0000000.0.peg.362 and 0000000.0.peg.366 and 0000000.0.peg.416 and 0000000.0.peg.418 and 0000000.0.peg.800 and 0000000.0.peg.802 and 0000000.0.peg.803 and 0000000.0.peg.804 and 0000000.0.peg.805 and 0000000.0.peg.811 and 0000000.0.peg.812 and 0000000.0.peg.813 and 0000000.0.peg.814 and 0000000.0.peg.815 and 0000000.0.peg.816 and 0000000.0.peg.817 and 0000000.0.peg.818 and 0000000.0.peg.819 and 0000000.0.peg.820 and 0000000.0.peg.821 and 0000000.0.peg.822 and 0000000.0.peg.823 and 0000000.0.peg.824 and 0000000.0.peg.825 and 0000000.0.peg.826 and 0000000.0.peg.827 and 0000000.0.peg.828 and 0000000.0.peg.829 and 0000000.0.peg.830 and 0000000.0.peg.831 and 0000000.0.peg.849 and 0000000.0.peg.973 and 0000000.0.peg.976.
- => RNA transcription in the cytosol. RNA transcription, encoded by 0000000.0.peg.1012 and 0000000.0.peg.1356 and 0000000.0.peg.1694 and 0000000.0.peg.1958 and 0000000.0.peg.2571 and 0000000.0.peg.3071 and 0000000.0.peg.3076 and 0000000.0.peg.3077 and 0000000.0.peg.801 and 0000000.0.peg.898.
Boundary reactions, cytosol, leaves the system: cardiolipin (tetratetradecanoyl, n-C14:0); cardiolipin (tetrahexadecanoyl, n-C16:0); cardiolipin (tetraoctadecanoyl, n-C18:0); cardiolipin (14-methyl-pentadecanoyl, iso-C16).
Boundary reactions, cytosol, both ways: 4,5-dihydroxy-2,3-pentanedione.
Boundary reactions, extracellular, leaves the system: Arabinotriose; Lead.

Genes: 0000000.0.peg.1000, 0000000.0.peg.997, 0000000.0.peg.1005, 0000000.0.peg.1008, 0000000.0.peg.1471, 0000000.0.peg.1484, 0000000.0.peg.1511, 0000000.0.peg.1742, 0000000.0.peg.1822, 0000000.0.peg.2009, 0000000.0.peg.2013, 0000000.0.peg.2016, 0000000.0.peg.2143, 0000000.0.peg.2300, 0000000.0.peg.2413, 0000000.0.peg.2475, 0000000.0.peg.2569, 0000000.0.peg.2574, 0000000.0.peg.2702, 0000000.0.peg.2759, 0000000.0.peg.3070, 0000000.0.peg.359, 0000000.0.peg.360, 0000000.0.peg.417, 0000000.0.peg.446, 0000000.0.peg.1010, 0000000.0.peg.1024, 0000000.0.peg.1204, 0000000.0.peg.1262, 0000000.0.peg.1466, 0000000.0.peg.1516, 0000000.0.peg.1542, 0000000.0.peg.1620, 0000000.0.peg.1621, 0000000.0.peg.1636, 0000000.0.peg.1664, 0000000.0.peg.1665, 0000000.0.peg.1666, 0000000.0.peg.1690, 0000000.0.peg.1824, 0000000.0.peg.1845, 0000000.0.peg.1933, 0000000.0.peg.1952, 0000000.0.peg.1967, 0000000.0.peg.2008, 0000000.0.peg.2010, 0000000.0.peg.2055, 0000000.0.peg.2057, 0000000.0.peg.2087, 0000000.0.peg.221, 0000000.0.peg.222, 0000000.0.peg.2264, 0000000.0.peg.2272, 0000000.0.peg.2274, 0000000.0.peg.2275, 0000000.0.peg.229, 0000000.0.peg.2456, 0000000.0.peg.2561, 0000000.0.peg.2562, 0000000.0.peg.2577, 0000000.0.peg.2578, 0000000.0.peg.2923, 0000000.0.peg.3065, 0000000.0.peg.3078, 0000000.0.peg.3079, 0000000.0.peg.3100, 0000000.0.peg.362, 0000000.0.peg.366, 0000000.0.peg.416, 0000000.0.peg.418, 0000000.0.peg.800, 0000000.0.peg.802, 0000000.0.peg.803, 0000000.0.peg.804, 0000000.0.peg.805, 0000000.0.peg.811, 0000000.0.peg.812, 0000000.0.peg.813, 0000000.0.peg.814, 0000000.0.peg.815, 0000000.0.peg.816, 0000000.0.peg.817, 0000000.0.peg.818, 0000000.0.peg.819, 0000000.0.peg.820, 0000000.0.peg.821, 0000000.0.peg.822, 0000000.0.peg.823, 0000000.0.peg.824, 0000000.0.peg.825, 0000000.0.peg.826, 0000000.0.peg.827, 0000000.0.peg.828, 0000000.0.peg.829, 0000000.0.peg.830, 0000000.0.peg.831, 0000000.0.peg.849, 0000000.0.peg.973, 0000000.0.peg.976, 0000000.0.peg.1012, 0000000.0.peg.1356, 0000000.0.peg.1694, 0000000.0.peg.1958, 0000000.0.peg.2571, 0000000.0.peg.3071, 0000000.0.peg.3076, 0000000.0.peg.3077, 0000000.0.peg.801, 0000000.0.peg.898